Folate biosynthesis in Clostridium acetobutylicum ATCC 824
Subsystem of ClAceto2 (MartinsMednis/ModeRator), a genome-scale metabolic model of Clostridium acetobutylicum ATCC 824. It holds 14 reactions and 6 genes.

1. GTP 8,9-hydrolase (R00428), EC 3.5.4.16
   H2O + GTP <=> Formamidopyrimidine nucleoside triphosphate  (cytoplasm)
   Genes: CAC3626

2. formamidopyrimidine nucleoside triphosphate amidohydrolase (R05046), EC 3.5.4.16
   H2O + Formamidopyrimidine nucleoside triphosphate <=> Formate + H+ + 2,5-Diaminopyrimidine nucleoside triphosphate  (cytoplasm)
   Genes: CAC3626

3. 2,5-Diaminopyrimidine nucleoside triphosphate mutase (R05048), EC 3.5.4.16, 6.-.-.-
   2,5-Diaminopyrimidine nucleoside triphosphate <=> 2,5-Diamino-6-(5'-triphosphoryl-3',4'-trihydroxy-2'-oxopentyl)-  (cytoplasm)
   Genes: CAC3626

4. 2-Amino-4-hydroxy-6-(erythro-1,2,3-trihydroxypropyl) (R04639), EC 3.5.4.16
   H2O + 2-Amino-4-hydroxy-6-(erythro-1,2,3-trihydroxypropyl)dihydropteridine <=> 2,5-Diamino-6-(5'-triphosphoryl-3',4'-trihydroxy-2'-oxopentyl)-  (cytoplasm)
   Genes: CAC3626

5. 2-amino-4-hydroxy-6-(D-erythro-1,2,3-trihydroxypropyl)-7,8- (R03504), EC 4.1.2.25
   2-Amino-4-hydroxy-6-(D-erythro-1,2,3-trihydroxypropyl)-7,8- <=> Glycolaldehyde + 2-Amino-4-hydroxy-6-hydroxymethyl-7,8-dihydropteridine  (cytoplasm)
   Genes: CAC2927

6. ATP:2-amino-4-hydroxy-6-hydroxymethyl-7,8-dihydropteridine (R03503), EC 2.7.6.3
   ATP + 2-Amino-4-hydroxy-6-hydroxymethyl-7,8-dihydropteridine <=> AMP + 0.84 H+ + 2-Amino-7,8-dihydro-4-hydroxy-6-(diphosphooxymethyl)pteridine  (cytoplasm)
   Genes: CAC2927

7. 2-amino-4-hydroxy-6-hydroxymethyl-7,8-dihydropteridine- (R03067), EC 2.5.1.15
   4-Aminobenzoate + 2-Amino-7,8-dihydro-4-hydroxy-6-(diphosphooxymethyl)pteridine => Diphosphate + 0.37 H+ + Dihydropteroate  (cytoplasm)
   Genes: CAC2926

8. 7,8-dihydropteroate:L-glutamate ligase (ADP-forming) (R02237), EC 6.3.2.12, 6.3.2.17
   ATP + L-Glutamate + 0.47 H+ + Dihydropteroate <=> ADP + Orthophosphate + Dihydrofolate  (cytoplasm)
   Genes: CAC2398

9. 5,6,7,8-tetrahydrofolate:NADP+ oxidoreductase (R00939), EC 1.5.1.3
   NADPH + H+ + Dihydrofolate => NADP+ + Tetrahydrofolate  (cytoplasm)
   Genes: CAC3004

10. dihydrofolate:NADP+ oxidoreductase (R02236), EC 1.5.1.3
   NADP+ + Dihydrofolate => NADPH + H+ + Folate  (cytoplasm)
   Genes: CAC3004

11. 5,6,7,8-tetrahydrofolate:NAD+ oxidoreductase (R00937), EC 1.5.1.3
   NADH + H+ + Folate => NAD+ + Tetrahydrofolate  (cytoplasm)
   Genes: CAC3004

12. 5,6,7,8-tetrahydrofolate:NADP+ oxidoreductase (R00940), EC 1.5.1.3
   NADPH + H+ + Folate => NADP+ + Tetrahydrofolate  (cytoplasm)
   Genes: CAC3004

13. NaN (R04621), EC 3.6.1.-
   Orthophosphate + 2-Amino-4-hydroxy-6-(D-erythro-1,2,3-trihydroxypropyl)-7,8- <=> H2O + 0.23 H+ + Dihydroneopterin phosphate  (cytoplasm)
   Genes: CAC1003|CAC1729|CAC1736|CAC2137|CAC2674|CAC2687|CAC2828|CAC3396|CAC3715

14. NaN (R04638), EC 3.6.1.-
   H2O + 2-Amino-4-hydroxy-6-(erythro-1,2,3-trihydroxypropyl)dihydropteridine <=> Diphosphate + 1.13 H+ + Dihydroneopterin phosphate  (cytoplasm)
   Genes: CAC1003|CAC1729|CAC1736|CAC2137|CAC2674|CAC2687|CAC2828|CAC3396|CAC3715

Genes: CAC3626, CAC3004, CAC2398, CAC2926, CAC2927, CAC1003|CAC1729|CAC1736|CAC2137|CAC2674|CAC2687|CAC2828|CAC3396|CAC3715